Fatty acid oxidation in an organism or community that the file does not name (part 2 of 3)
Subsystem of Skeletal Muscle ['T3(81385)'] (ACabbia/tissueModels-distance), a genome-scale metabolic model of an organism or community that the file does not name. It holds 438 reactions and 64 genes.
The model file names no subsystems; reactions are grouped by the subsystem or pathway that their identifiers have in BiGG, VMH, KEGG or MetaCyc, so a group may be only a fragment of its pathway.

- cis-dec-4-enoyl-CoA + dioxygen → (2-trans,4-cis)-deca-2,4-dienoyl-CoA + hydrogen peroxide in the mitochondrion. RE3626, no gene assigned.
- (2-trans,4-cis)-deca-2,4-dienoyl-CoA + NADPH(4-) → trans-dec-3-enoyl-CoA(4-) + 3 H+ + NADP(3-) in the mitochondrion. reduction(C10:2-->C10:1)m, encoded by HGNC:2753.
- cis-dec-4-enoyl-CoA + FAD → (2-trans,4-cis)-deca-2,4-dienoyl-CoA + FADH2(2-) in the mitochondrion. fatty acid beta oxidation(C10:1-->C10:2)m, encoded by HGNC:119 or HGNC:89.
- 4 H+ + (3Z,6Z)-dodecadienoyl-CoA(4-) → (2-trans,6-cis)-dodeca-2,6-dienoyl-CoA in the mitochondrion. isomerization trans(C12:2)m, encoded by HGNC:2703.
- coenzyme A(4-) + FAD + H2O + gamma-linolenoyl-CoA(4-) + NAD(1-) → acetyl-CoA(4-) + C16:3 fatty acyl-coa, derived from C18:3 + FADH2(2-) + H+ + NADH(2-) in the mitochondrion. Beta oxidation of long chain fatty acid, encoded by (HGNC:21497 and HGNC:4801 and HGNC:4803) or (HGNC:4801 and HGNC:4803 and HGNC:88) or (HGNC:4801 and HGNC:4803 and HGNC:89) or (HGNC:4801 and HGNC:4803 and HGNC:92).
- C16:3 fatty acyl-coa, derived from C18:3 + coenzyme A(4-) + FAD + H2O + NAD(1-) + NADPH(4-) → acetyl-CoA(4-) + C14:2 fatty acyl-coa, derived from C18:3 + FADH2(2-) + NADH(2-) + NADP(3-) in the mitochondrion. Beta oxidation of long chain fatty acid, encoded by (HGNC:14601 and HGNC:21497 and HGNC:2753 and HGNC:4801 and HGNC:4803) or (HGNC:14601 and HGNC:2753 and HGNC:4801 and HGNC:4803 and HGNC:88) or (HGNC:14601 and HGNC:2753 and HGNC:4801 and HGNC:4803 and HGNC:89) or (HGNC:14601 and HGNC:2753 and HGNC:4801 and HGNC:4803 and HGNC:92) or (HGNC:21497 and HGNC:2703 and HGNC:2753 and HGNC:4801 and HGNC:4803) or (HGNC:2703 and HGNC:2753 and HGNC:4801 and HGNC:4803 and HGNC:88) or (HGNC:2703 and HGNC:2753 and HGNC:4801 and HGNC:4803 and HGNC:89) or (HGNC:2703 and HGNC:2753 and HGNC:4801 and HGNC:4803 and HGNC:92).
- C14:2 fatty acyl-coa, derived from C18:3 + coenzyme A(4-) + FAD + H2O + NAD(1-) → acetyl-CoA(4-) + C12:2 fatty acyl-coa, derived from C18:3 + FADH2(2-) + H+ + NADH(2-) in the mitochondrion. Beta oxidation of long chain fatty acid, encoded by (HGNC:21497 and HGNC:4801 and HGNC:4803) or (HGNC:4801 and HGNC:4803 and HGNC:88) or (HGNC:4801 and HGNC:4803 and HGNC:89) or (HGNC:4801 and HGNC:4803 and HGNC:92).
- C12:2 fatty acyl-coa, derived from C18:3 + coenzyme A(4-) + H2O + NAD(1-) → acetyl-CoA(4-) + cis-dec-4-enoyl-CoA + H+ + NADH(2-) in the mitochondrion. Beta oxidation of long chain fatty acid, encoded by (HGNC:14601 and HGNC:4801 and HGNC:4803) or (HGNC:2703 and HGNC:4801 and HGNC:4803).
- cis-dec-4-enoyl-CoA + coenzyme A(4-) + FAD + H2O + NAD(1-) + NADPH(4-) → acetyl-CoA(4-) + FADH2(2-) + NADH(2-) + NADP(3-) + octanoyl-CoA(4-) in the mitochondrion. Beta oxidation of fatty acid, encoded by (HGNC:14601 and HGNC:2753 and HGNC:4801 and HGNC:4803 and HGNC:88) or (HGNC:14601 and HGNC:2753 and HGNC:4801 and HGNC:4803 and HGNC:89) or (HGNC:14601 and HGNC:2753 and HGNC:4801 and HGNC:4803 and HGNC:92) or (HGNC:2703 and HGNC:2753 and HGNC:4801 and HGNC:4803 and HGNC:88) or (HGNC:2703 and HGNC:2753 and HGNC:4801 and HGNC:4803 and HGNC:89) or (HGNC:2703 and HGNC:2753 and HGNC:4801 and HGNC:4803 and HGNC:92).
- coenzyme A(4-) + H2O + NAD(1-) + (5Z,8Z,11Z,14Z,17Z)-icosapentaenoyl-CoA(4-) → acetyl-CoA(4-) + H+ + NADH(2-) + (6Z,9Z,12Z,15Z)-octadecatetraenoyl-CoA(4-) in the mitochondrion. Beta oxidation of fatty acid, encoded by HGNC:89 or HGNC:90.
- coenzyme A(4-) + FAD + H2O + NAD(1-) + (6Z,9Z,12Z,15Z)-octadecatetraenoyl-CoA(4-) → 4,7,10,13-hexadecatetraenoylcoa + acetyl-CoA(4-) + FADH2(2-) + H+ + NADH(2-) in the mitochondrion. fatty acid beta oxidation(C18:4-->C16:4)m, encoded by HGNC:4801 and HGNC:4803 and HGNC:92.
- 4,7,10,13-hexadecatetraenoylcoa + FAD → FADH2(2-) + 2,4,7,10,13-hexadecapentenoylcoa in the mitochondrion. fatty acid beta oxidation(C16:4-->C16:5)m, encoded by HGNC:92.
- H+ + 2,4,7,10,13-hexadecapentenoylcoa + NADPH(4-) → 3,7,10,13-hexadecatetraenoylcoa + NADP(3-) in the mitochondrion. fatty acid beta oxidation (C16:5-->C16:4)m, encoded by HGNC:2753.
- 3,7,10,13-hexadecatetraenoylcoa → 2,7,10,13-hexadecatetraenoylcoa in the mitochondrion. isomerization(C16:4)m, encoded by HGNC:2703.
- 2,7,10,13-hexadecatetraenoylcoa + coenzyme A(4-) + H2O + NAD(1-) → 5,8,11-tetradecatrienoylcoa + acetyl-CoA(4-) + H+ + NADH(2-) in the mitochondrion. fatty acid beta oxidation(C16:4-->C14:3)m, encoded by HGNC:4801 and HGNC:4803.
- 5,8,11-tetradecatrienoylcoa + coenzyme A(4-) + FAD + H2O + NAD(1-) → 3,6,9-dodecatrienoylcoa + acetyl-CoA(4-) + FADH2(2-) + H+ + NADH(2-) in the mitochondrion. fatty acid beta oxidation(C14:3-->C12:3)m, encoded by HGNC:4801 and HGNC:4803 and HGNC:92.
- 3,6,9-dodecatrienoylcoa → 2,6,9-dodecatrienoylcoa in the mitochondrion. isomerization(C12:3)m, encoded by HGNC:2703.
- 2,6,9-dodecatrienoylcoa + coenzyme A(4-) + H2O + NAD(1-) → acetyl-CoA(4-) + 4,7-decadienoylcoa + H+ + NADH(2-) in the mitochondrion. fatty acid beta oxidation(C12:3-->C10:2)m, encoded by HGNC:3151 and HGNC:4799 and HGNC:83.
- 4,7-decadienoylcoa + FAD → 2,4,7-decatrienoylcoa + FADH2(2-) in the mitochondrion. fatty acid beta oxidation(C10:2-->C10:3)m, encoded by HGNC:89.
- 2,4,7-decatrienoylcoa + H+ + NADPH(4-) → 3,7-decadienoylcoa + NADP(3-) in the mitochondrion. fatty acid beta oxidation(C10:3-->C10:2)m, encoded by HGNC:2753.
- 3,7-decadienoylcoa → 2,7-decadienoylcoa in the mitochondrion. isomerization(C10:2)m, encoded by HGNC:2703.
- 2,7-decadienoylcoa + coenzyme A(4-) + H2O + NAD(1-) → acetyl-CoA(4-) + H+ + NADH(2-) + 5-octenoylcoa in the mitochondrion. fatty acid beta oxidation(C10:2-->C8:1)m, encoded by HGNC:3151 and HGNC:4799 and HGNC:83.
- coenzyme A(4-) + FAD + H2O + NAD(1-) + 5-octenoylcoa → acetyl-CoA(4-) + FADH2(2-) + H+ + 3-hexenoylcoa + NADH(2-) in the mitochondrion. fatty acid beta oxidation(C8:1-->C6:1)m, encoded by HGNC:3151 and HGNC:4799 and HGNC:83 and HGNC:89.
- 4 H+ + 3-hexenoylcoa → trans-hex-2-enoyl-CoA in the mitochondrion. isomerization(C6:1)m, encoded by HGNC:2703.
- coenzyme A(4-) + H2O + trans-hex-2-enoyl-CoA + NAD(1-) → acetyl-CoA(4-) + butyryl-CoA(4-) + 5 H+ + NADH(2-) in the mitochondrion. fatty acid beta oxidation(C6:1-->C4:0)m, encoded by HGNC:3151 and HGNC:4799 and HGNC:83.
- coenzyme A(4-) + FAD + H2O + NAD(1-) + (6Z,9Z,12Z,15Z)-octadecatetraenoyl-CoA(4-) → acetyl-CoA(4-) + C16:4 fatty acyl-coa, derived from C18:4 + FADH2(2-) + H+ + NADH(2-) in the mitochondrion. Beta oxidation of fatty acid, encoded by (HGNC:21497 and HGNC:4801 and HGNC:4803) or (HGNC:4801 and HGNC:4803 and HGNC:88) or (HGNC:4801 and HGNC:4803 and HGNC:89) or (HGNC:4801 and HGNC:4803 and HGNC:92).
- C16:4 fatty acyl-coa, derived from C18:4 + coenzyme A(4-) + FAD + H2O + NAD(1-) + NADPH(4-) → acetyl-CoA(4-) + C14:3 fatty acyl-coa, derived from C18:3 + FADH2(2-) + NADH(2-) + NADP(3-) in the mitochondrion. Beta oxidation of fatty acid, encoded by (HGNC:14601 and HGNC:21497 and HGNC:2753 and HGNC:4801 and HGNC:4803) or (HGNC:14601 and HGNC:2753 and HGNC:4801 and HGNC:4803 and HGNC:88) or (HGNC:14601 and HGNC:2753 and HGNC:4801 and HGNC:4803 and HGNC:89) or (HGNC:14601 and HGNC:2753 and HGNC:4801 and HGNC:4803 and HGNC:92) or (HGNC:21497 and HGNC:2703 and HGNC:2753 and HGNC:4801 and HGNC:4803) or (HGNC:2703 and HGNC:2753 and HGNC:4801 and HGNC:4803 and HGNC:88) or (HGNC:2703 and HGNC:2753 and HGNC:4801 and HGNC:4803 and HGNC:89) or (HGNC:2703 and HGNC:2753 and HGNC:4801 and HGNC:4803 and HGNC:92).
- C14:3 fatty acyl-coa, derived from C18:3 + coenzyme A(4-) + FAD + H2O + NAD(1-) → acetyl-CoA(4-) + C12:3 fatty acyl-coa, derived from C18:3 + FADH2(2-) + H+ + NADH(2-) in the mitochondrion. Beta oxidation of fatty acid, encoded by (HGNC:21497 and HGNC:4801 and HGNC:4803) or (HGNC:4801 and HGNC:4803 and HGNC:88) or (HGNC:4801 and HGNC:4803 and HGNC:89) or (HGNC:4801 and HGNC:4803 and HGNC:92).
- C12:3 fatty acyl-coa, derived from C18:3 + coenzyme A(4-) + H2O + NAD(1-) → acetyl-CoA(4-) + C10:2 fatty acyl-coa, derived from C18:3 + H+ + NADH(2-) in the mitochondrion. Beta oxidation of fatty acid, encoded by (HGNC:14601 and HGNC:4801 and HGNC:4803) or (HGNC:2703 and HGNC:4801 and HGNC:4803).
- C10:2 fatty acyl-coa, derived from C18:3 + coenzyme A(4-) + FAD + H2O + NAD(1-) + NADPH(4-) → acetyl-CoA(4-) + cis-3-octenoyl-CoA(4-) + FADH2(2-) + NADH(2-) + NADP(3-) in the mitochondrion. Beta oxidation of fatty acid, encoded by (HGNC:14601 and HGNC:2753 and HGNC:4801 and HGNC:4803 and HGNC:88) or (HGNC:14601 and HGNC:2753 and HGNC:4801 and HGNC:4803 and HGNC:89) or (HGNC:14601 and HGNC:2753 and HGNC:4801 and HGNC:4803 and HGNC:92) or (HGNC:2703 and HGNC:2753 and HGNC:4801 and HGNC:4803 and HGNC:88) or (HGNC:2703 and HGNC:2753 and HGNC:4801 and HGNC:4803 and HGNC:89) or (HGNC:2703 and HGNC:2753 and HGNC:4801 and HGNC:4803 and HGNC:92).
- cis-3-octenoyl-CoA(4-) + coenzyme A(4-) + FAD + H2O + NAD(1-) → acetyl-CoA(4-) + (Z)-hex-3-enoyl-CoA(4-) + FADH2(2-) + H+ + NADH(2-) in the mitochondrion. Beta oxidation of fatty acid, encoded by (HGNC:4801 and HGNC:4803 and HGNC:88) or (HGNC:4801 and HGNC:4803 and HGNC:89).
- (Z)-hex-3-enoyl-CoA(4-) + coenzyme A(4-) + H2O + NAD(1-) → acetyl-CoA(4-) + butyryl-CoA(4-) + H+ + NADH(2-) in the mitochondrion. Beta oxidation of fatty acid, encoded by (HGNC:14601 and HGNC:4801 and HGNC:4803) or (HGNC:2703 and HGNC:4801 and HGNC:4803).
- (7Z,10Z,13Z,16Z)-docosatetraenoyl-CoA(4-) + coenzyme A(4-) + FAD + H2O + NAD(1-) → acetyl-CoA(4-) + arachidonoyl-CoA(4-) + FADH2(2-) + H+ + NADH(2-) in the mitochondrion. Beta oxidation of long chain fatty acid, encoded by (HGNC:21497 and HGNC:4801 and HGNC:4803) or (HGNC:30211 and HGNC:4801 and HGNC:4803) or (HGNC:4801 and HGNC:4803 and HGNC:88) or (HGNC:4801 and HGNC:4803 and HGNC:92).
- arachidonoyl-CoA(4-) + coenzyme A(4-) + FAD + H2O + NAD(1-) → acetyl-CoA(4-) + C18:4 fatty acyl-coa + FADH2(2-) + H+ + NADH(2-) in the mitochondrion. Beta oxidation of long chain fatty acid, encoded by (HGNC:21497 and HGNC:4801 and HGNC:4803) or (HGNC:30211 and HGNC:4801 and HGNC:4803) or (HGNC:4801 and HGNC:4803 and HGNC:88) or (HGNC:4801 and HGNC:4803 and HGNC:92).
- C18:4 fatty acyl-coa + coenzyme A(4-) + H2O + NAD(1-) → acetyl-CoA(4-) + C16:3 fatty acyl-coa, derived from C18:3 + H+ + NADH(2-) in the mitochondrion. Beta oxidation of long chain fatty acid, encoded by (HGNC:14601 and HGNC:4801 and HGNC:4803) or (HGNC:2703 and HGNC:4801 and HGNC:4803).
- 2 coenzyme A(4-) + docosa-4,7,10,13,16-pentaenoyl coenzyme A + 2 H2O + 2 NAD(1-) → 2 acetyl-CoA(4-) + 2 H+ + gamma-linolenoyl-CoA(4-) + 2 NADH(2-) in the mitochondrion. Beta oxidation of fatty acid, encoded by HGNC:89 or HGNC:90.
- coenzyme A(4-) + docosa-4,7,10,13,16-pentaenoyl coenzyme A + H2O + NAD(1-) + dioxygen → acetyl-CoA(4-) + hydrogen peroxide + H+ + NADH(2-) + (5Z,8Z,11Z,14Z,17Z)-icosapentaenoyl-CoA(4-) in the mitochondrion. Beta oxidation of long chain fatty acid, encoded by HGNC:89 or HGNC:90.
- coenzyme A(4-) + FAD + H2O + NAD(1-) + (5Z,8Z,11Z,14Z,17Z)-icosapentaenoyl-CoA(4-) → 3,6,9,12,15-octadecapentenoylcoa + acetyl-CoA(4-) + FADH2(2-) + H+ + NADH(2-) in the mitochondrion. fatty acid beta oxidation(C20:5-->C18:5)m, encoded by HGNC:4801 and HGNC:4803 and HGNC:92.
- 3,6,9,12,15-octadecapentenoylcoa → 2,6,9,12,15-octadecapentenoylcoa in the mitochondrion. isomerization(C18:5)m, encoded by HGNC:2703.
- 2,6,9,12,15-octadecapentenoylcoa + coenzyme A(4-) + H2O + NAD(1-) → 4,7,10,13-hexadecatetraenoylcoa + acetyl-CoA(4-) + H+ + NADH(2-) in the mitochondrion. fatty acid beta oxidation(C18:5-->C16:4)m, encoded by HGNC:4801 and HGNC:4803 and HGNC:92.
- coenzyme A(4-) + FAD + H2O + NAD(1-) + (5Z,8Z,11Z,14Z,17Z)-icosapentaenoyl-CoA(4-) → acetyl-CoA(4-) + C18:5 fatty acyl-coa, derived from C20:5 + FADH2(2-) + H+ + NADH(2-) in the mitochondrion. Beta oxidation of fatty acid, encoded by (HGNC:21497 and HGNC:4801 and HGNC:4803) or (HGNC:30211 and HGNC:4801 and HGNC:4803) or (HGNC:4801 and HGNC:4803 and HGNC:88) or (HGNC:4801 and HGNC:4803 and HGNC:92).
- C18:5 fatty acyl-coa, derived from C20:5 + coenzyme A(4-) + H2O + NAD(1-) → acetyl-CoA(4-) + C16:4 fatty acyl-coa, derived from C18:4 + H+ + NADH(2-) in the mitochondrion. Beta oxidation of fatty acid, encoded by (HGNC:14601 and HGNC:4801 and HGNC:4803) or (HGNC:2703 and HGNC:4801 and HGNC:4803).
- docosahexaenoyl-CoA(4-) + coenzyme A(4-) + FAD + H2O + NAD(1-) + NADPH(4-) → acetyl-CoA(4-) + FADH2(2-) + NADH(2-) + NADP(3-) + (5Z,8Z,11Z,14Z,17Z)-icosapentaenoyl-CoA(4-) in the mitochondrion. Beta oxidation of long chain fatty acid, encoded by (HGNC:14601 and HGNC:21497 and HGNC:2753 and HGNC:4801 and HGNC:4803) or (HGNC:14601 and HGNC:2753 and HGNC:30211 and HGNC:4801 and HGNC:4803) or (HGNC:14601 and HGNC:2753 and HGNC:4801 and HGNC:4803 and HGNC:88) or (HGNC:14601 and HGNC:2753 and HGNC:4801 and HGNC:4803 and HGNC:92) or (HGNC:21497 and HGNC:2703 and HGNC:2753 and HGNC:4801 and HGNC:4803) or (HGNC:2703 and HGNC:2753 and HGNC:30211 and HGNC:4801 and HGNC:4803) or (HGNC:2703 and HGNC:2753 and HGNC:4801 and HGNC:4803 and HGNC:88) or (HGNC:2703 and HGNC:2753 and HGNC:4801 and HGNC:4803 and HGNC:92).
- O-octanoyl-L-carnitine + coenzyme A(4-) → (R)-carnitine + octanoyl-CoA(4-) in the mitochondrion. Octanoyl-CoA:L-carnitine O-octanoyltransferase EC:2.3.1.137, no gene assigned.
- 3-oxooctanoyl-CoA + coenzyme A(4-) → acetyl-CoA(4-) + 4 H+ + hexanoyl-CoA(4-) in the mitochondrion. Hexanoyl-CoA:acetyl-CoA C-acyltransferase Fatty acid elongation in mitochondria / Fatty acid metabolism EC:2.3.1.16, encoded by (HGNC:4803 and HGNC:82) or (HGNC:4803 and HGNC:83).
- hexanoyl-CoA(4-) [mitochondrion] → hexanoyl-CoA(4-) [cytoplasm]. hexanoyl(n-C6:0)-CoA transport, encoded by HGNC:2690.
- coenzyme A(4-) + FAD + H2O + hexanoyl-CoA(4-) + NAD(1-) → acetyl-CoA(4-) + butyryl-CoA(4-) + FADH2(2-) + H+ + NADH(2-) in the mitochondrion. Beta oxidation of med/long chain fatty acid, encoded by (HGNC:4801 and HGNC:4803 and HGNC:88) or (HGNC:4801 and HGNC:4803 and HGNC:89) or (HGNC:4801 and HGNC:4803 and HGNC:90) or (HGNC:4801 and HGNC:4803 and HGNC:91).
- coenzyme A(4-) + FAD + H2O + 3 H+ + NAD(1-) + undecanoylcoa → acetyl-CoA(4-) + FADH2(2-) + NADH(2-) + nonanoyl-CoA in the mitochondrion. fatty acid beta oxidation(C11-->C9)m, encoded by HGNC:3151 and HGNC:4799 and HGNC:83 and HGNC:89.
- coenzyme A(4-) + FAD + H2O + NAD(1-) + nonanoyl-CoA → acetyl-CoA(4-) + FADH2(2-) + H+ + heptanoyl-CoA + NADH(2-) in the mitochondrion. fatty acid beta oxidation(C9-->C7)m, encoded by HGNC:3151 and HGNC:4799 and HGNC:83 and HGNC:89.
- coenzyme A(4-) + FAD + H2O + heptanoyl-CoA + NAD(1-) → acetyl-CoA(4-) + FADH2(2-) + H+ + NADH(2-) + pentanoyl-CoA in the mitochondrion. fatty acid beta oxidation(C7-->C5)m, encoded by HGNC:3151 and HGNC:4799 and HGNC:83 and HGNC:89.
- coenzyme A(4-) + FAD + H2O + NAD(1-) + pentanoyl-CoA → acetyl-CoA(4-) + FADH2(2-) + 5 H+ + NADH(2-) + propionyl-CoA(4-) in the mitochondrion. fatty acid beta oxidation(C5-->C3)m, encoded by HGNC:3151 and HGNC:4799 and HGNC:83 and HGNC:90.
- coenzyme A(4-) + 5-dodecenoylcoa + FAD + H2O + NAD(1-) → acetyl-CoA(4-) + trans-dec-3-enoyl-CoA(4-) + FADH2(2-) + H+ + NADH(2-) in the mitochondrion. fatty acid beta oxidation(C12:1-->C10:1)m, encoded by HGNC:3151 and HGNC:4799 and HGNC:83 and HGNC:89.
- coenzyme A(4-) + FAD + H2O + NAD(1-) + tridecanoylcoa → acetyl-CoA(4-) + FADH2(2-) + H+ + NADH(2-) + undecanoylcoa in the mitochondrion. fatty acid beta oxidation(C13-->C11)m, encoded by HGNC:4801 and HGNC:4803 and HGNC:92.
- coenzyme A(4-) + FAD + H2O + NAD(1-) + 7-tetradecenoylcoa → acetyl-CoA(4-) + 5-dodecenoylcoa + FADH2(2-) + H+ + NADH(2-) in the mitochondrion. fatty acid beta oxidation(C14:1-->C12:1)m, encoded by HGNC:4801 and HGNC:4803 and HGNC:92.
- coenzyme A(4-) + FAD + H2O + NAD(1-) + pentadecanoyl Coenzyme A → acetyl-CoA(4-) + FADH2(2-) + H+ + NADH(2-) + tridecanoylcoa in the mitochondrion. fatty acid beta oxidation(C15-->C13)m, encoded by HGNC:4801 and HGNC:4803 and HGNC:92.
- coenzyme A(4-) + FAD + H2O + 7,10-hexadecadienoylcoa + NAD(1-) → acetyl-CoA(4-) + FADH2(2-) + H+ + NADH(2-) + (3E,5Z)-tetradecadienoyl-CoA(4-) in the mitochondrion. fatty acid beta oxidation(C16:2-->C14:2)m, encoded by HGNC:4801 and HGNC:4803 and HGNC:92.
- coenzyme A(4-) + FAD + H2O + 7,10,13-hexadecatrienoylcoa + NAD(1-) → 5,8,11-tetradecatrienoylcoa + acetyl-CoA(4-) + FADH2(2-) + H+ + NADH(2-) in the mitochondrion. fatty acid beta oxidation(C16:3-->C14:3)m, encoded by HGNC:4801 and HGNC:4803 and HGNC:92.
- coenzyme A(4-) + FAD + H2O + linoleoyl-CoA + NAD(1-) → acetyl-CoA(4-) + FADH2(2-) + H+ + 7,10-hexadecadienoylcoa + NADH(2-) in the mitochondrion. fatty acid beta oxidation(C18:2-->C16:2)m, encoded by HGNC:4801 and HGNC:4803 and HGNC:92.
- coenzyme A(4-) + FAD + H2O + alpha-linolenoyl-CoA + NAD(1-) → acetyl-CoA(4-) + FADH2(2-) + H+ + 7,10,13-hexadecatrienoylcoa + NADH(2-) in the mitochondrion. fatty acid beta oxidation(C18:3-->C16:3)m, encoded by HGNC:4801 and HGNC:4803 and HGNC:92.
- 2,6,9,12-octadecatetraenoylcoa + coenzyme A(4-) + H2O + NAD(1-) → 4,7,10-hexadecatrienoylcoa + acetyl-CoA(4-) + H+ + NADH(2-) in the mitochondrion. fatty acid beta oxidation (C18:4-->C16:3)m, encoded by HGNC:4801 and HGNC:4803.
- coenzyme A(4-) + 5,8,11,14-eicosatetraenoylcoa + FAD + H2O + NAD(1-) → 3,6,9,12-octadecatetraenoylcoa + acetyl-CoA(4-) + FADH2(2-) + H+ + NADH(2-) in the mitochondrion. fatty acid beta oxidation(C20:4-->C18:4)m, encoded by HGNC:4801 and HGNC:4803 and HGNC:92.
- 3,6,9,12-octadecatetraenoylcoa → 2,6,9,12-octadecatetraenoylcoa in the mitochondrion. isomerization of (C18:4)m, encoded by HGNC:2703.
- 2,7,10,13,16-docosapentenoylcoa + coenzyme A(4-) + H2O + NAD(1-) → acetyl-CoA(4-) + 5,8,11,14-eicosatetraenoylcoa + H+ + NADH(2-) in the mitochondrion. fatty acid beta oxidation(C22:5-->C20:4)m, encoded by HGNC:4801 and HGNC:4803.
- 2,7,10,13,16,19-docosahexenoylcoa + coenzyme A(4-) + H2O + NAD(1-) → acetyl-CoA(4-) + H+ + NADH(2-) + (5Z,8Z,11Z,14Z,17Z)-icosapentaenoyl-CoA(4-) in the mitochondrion. fatty acid beta oxidation(C22:6-->C20:5)m, encoded by HGNC:4801 and HGNC:4803 and HGNC:92.
- coenzyme A(4-) + FAD + H2O + NAD(1-) + trans7,10-hexadecadienoylcoa → acetyl-CoA(4-) + FADH2(2-) + H+ + NADH(2-) + (3E,5Z)-tetradecadienoyl-CoA(4-) in the mitochondrion. fatty acid beta oxidation trans(C16:2-->C14:2)m, encoded by HGNC:4801 and HGNC:4803 and HGNC:92.
- coenzyme A(4-) + FAD + H2O + linoelaidyl coenzyme A + NAD(1-) → acetyl-CoA(4-) + FADH2(2-) + H+ + NADH(2-) + trans7,10-hexadecadienoylcoa in the mitochondrion. fatty acid beta oxidation trans(C18:2-->C16:2)m, encoded by HGNC:4801 and HGNC:4803 and HGNC:92.
- FAD + H2O + trans7,10-hexadecadienoylcoa → 3-hydroxy trans7,10-hexadecadienoylcoa + FADH2(2-) in the mitochondrion. fatty acid beta oxidation(C16:2-->C16:2OH)m, encoded by HGNC:4801 and HGNC:92.
- 3-hydroxy trans7,10-hexadecadienoylcoa [mitochondrion] ⇌ 3-hydroxy trans7,10-hexadecadienoylcoa [cytoplasm]. transport of 3-hydroxy trans7,10-hexadecadienoylcoa from mitochondria into cytosol, encoded by HGNC:2690.
- C10:1 fatty acyl-coa, derived from C18:2 + coenzyme A(4-) + FAD + H2O + NAD(1-) + NADPH(4-) → acetyl-CoA(4-) + FADH2(2-) + NADH(2-) + NADP(3-) + octanoyl-CoA(4-) in the mitochondrion. Beta oxidation of fatty acid, encoded by (HGNC:14601 and HGNC:2753 and HGNC:4801 and HGNC:4803 and HGNC:88) or (HGNC:14601 and HGNC:2753 and HGNC:4801 and HGNC:4803 and HGNC:89) or (HGNC:14601 and HGNC:2753 and HGNC:4801 and HGNC:4803 and HGNC:92) or (HGNC:2703 and HGNC:2753 and HGNC:4801 and HGNC:4803 and HGNC:88) or (HGNC:2703 and HGNC:2753 and HGNC:4801 and HGNC:4803 and HGNC:89) or (HGNC:2703 and HGNC:2753 and HGNC:4801 and HGNC:4803 and HGNC:92).
- trans-oct-2-enoyl-CoA + H2O → (S)-3-hydroxyoctanoyl-CoA in the mitochondrion. (S)-Hydroxyoctanoyl-CoA hydro-lyase Fatty acid elongation in mitochondria / Fatty acid metabolism EC:4.2.1.17, encoded by HGNC:3151 and HGNC:3247 and HGNC:4801.
- (S)-3-hydroxyoctanoyl-CoA + NAD(1-) → 3-oxooctanoyl-CoA + H+ + NADH(2-) in the mitochondrion. (S)-Hydroxyoctanoyl-CoA:NAD+ oxidoreductase Fatty acid elongation in mitochondria / Fatty acid metabolism EC:1.1.1.211, encoded by HGNC:4799 or (HGNC:4801 and HGNC:4803).
- trans-2-cis,cis-5,8-tetradecatrienoyl-CoA ⇌ (3E,5Z,8Z)-tetradecatrienoyl-CoA in the mitochondrion. RE2999, encoded by HGNC:14601 or HGNC:2703 or HGNC:3247.
- (3E,5Z,8Z)-tetradecatrienoyl-CoA ⇌ trans-2-cis,cis-4,8-tetradecatrienoyl-CoA in the mitochondrion. RE3000, encoded by HGNC:3149.
- cis,cis-myristo-5,8-dienoyl-CoA + dioxygen → trans-2-cis,cis-5,8-tetradecatrienoyl-CoA + hydrogen peroxide in the mitochondrion. RE2998, encoded by HGNC:119.
- 3Z,7Z,10Z-hexadecatrienoyl-CoA ⇌ trans,cis,cis-2,7,10-hexadecatrienoyl-CoA in the mitochondrion. RE2992, encoded by HGNC:14601 or HGNC:2703 or HGNC:3247.
- FAD + H2O + 7-tetradecenoylcoa → 3-hydroxy tetradecenoyl-7-coa + FADH2(2-) in the mitochondrion. fatty acid beta oxidation(C14:1-->C14:1OH)m, encoded by HGNC:4801 and HGNC:92.
- 3-hydroxy tetradecenoyl-7-coa [mitochondrion] ⇌ 3-hydroxy tetradecenoyl-7-coa [cytoplasm]. transport of 3-hydroxytetradecenoyl coa from mitochondria into cytosol, encoded by HGNC:2690.
- H2O + leukotriene C4(2-) ⇌ L-glutamate(1-) + leukotriene D4 in the cytoplasm. (5-Glutamyl)-peptide:amino-acid 5-glutamyltransferase Arachidonic acid metabolism EC:2.3.2.2 (EC 3.4.19.14), encoded by HGNC:4250 or HGNC:4251 or HGNC:4260 or HGNC:26891 or HGNC:4259 or HGNC:16437 or HGNC:18596 or HGNC:33426.
- (S)-3-hydroxypalmitoyl-CoA(4-) + NAD(1-) → 3-oxopalmitoyl-CoA(4-) + H+ + NADH(2-) in the peroxisome. (S)-3-Hydroxyhexadecanoyl-CoA:NAD+ oxidoreductase Fatty acid elongation in mitochondria / Fatty acid metabolism EC:1.1.1.35 EC:1.1.1.211, encoded by HGNC:3247 or HGNC:5213.
- (3S)-3-hydroxylinoleoyl-CoA + NAD(1-) ⇌ 3-oxolinoleoyl-CoA + H+ + NADH(2-) in the peroxisome. RE0512, encoded by HGNC:3247 or HGNC:5213.
- 3-oxolinoleoyl-CoA + coenzyme A(4-) ⇌ cis,cis-palmito-7,10-dienoyl-CoA + acetyl-CoA(4-) in the peroxisome. RE1531, encoded by HGNC:82.
- cis,cis-palmito-7,10-dienoyl-CoA + FAD ⇌ trans,cis,cis-2,7,10-hexadecatrienoyl-CoA + FADH2(2-) in the peroxisome. RE1517, no gene assigned.
- trans,cis,cis-2,7,10-hexadecatrienoyl-CoA + H2O ⇌ (3S)-3-hydroxy-cis,cis-palmito-7,10-dienoyl-CoA in the peroxisome. RE1522, encoded by HGNC:3247.
- (3S)-3-hydroxy-cis,cis-palmito-7,10-dienoyl-CoA + NAD(1-) ⇌ 3-oxo-cis,cis-7,10-hexadecadienoyl-CoA + H+ + NADH(2-) in the peroxisome. RE1525, encoded by HGNC:3247 or HGNC:5213.
- 3-oxo-cis,cis-7,10-hexadecadienoyl-CoA + coenzyme A(4-) ⇌ cis,cis-myristo-5,8-dienoyl-CoA + acetyl-CoA(4-) in the peroxisome. RE1532, encoded by HGNC:82.
- cis,cis-myristo-5,8-dienoyl-CoA + FAD ⇌ trans-2-cis,cis-5,8-tetradecatrienoyl-CoA + FADH2(2-) in the peroxisome. RE1518, no gene assigned.
- trans-2-cis,cis-5,8-tetradecatrienoyl-CoA + H2O ⇌ 3(S)-hydroxy-5Z,8Z-tetradecadienoyl-CoA in the peroxisome. RE1521, encoded by HGNC:3247.
- 3(S)-hydroxy-5Z,8Z-tetradecadienoyl-CoA + NAD(1-) ⇌ 3-oxo-cis,cis-5,8-tetradecadienoyl-CoA + H+ + NADH(2-) in the peroxisome. RE1526, encoded by HGNC:3247 or HGNC:5213.
- 3-oxo-cis,cis-5,8-tetradecadienoyl-CoA + coenzyme A(4-) + 4 H+ ⇌ (3Z,6Z)-dodecadienoyl-CoA + acetyl-CoA(4-) in the peroxisome. RE1533, encoded by HGNC:82.
- (3Z,6Z)-dodecadienoyl-CoA ⇌ (2-trans,6-cis)-dodeca-2,6-dienoyl-CoA in the peroxisome. RE1573, encoded by HGNC:14601 or HGNC:5213.
- H2O + (2-trans,6-cis)-dodeca-2,6-dienoyl-CoA ⇌ (3S)-3-hydroxydodec-cis-6-enoyl-CoA + 4 H+ in the peroxisome. RE1520, encoded by HGNC:3247.
- (3S)-3-hydroxydodec-cis-6-enoyl-CoA + NAD(1-) ⇌ 3-oxolaur-6-cis-enoyl-CoA + H+ + NADH(2-) in the peroxisome. RE1527, encoded by HGNC:3247 or HGNC:5213.
- 3-oxolaur-6-cis-enoyl-CoA + coenzyme A(4-) + 4 H+ ⇌ acetyl-CoA(4-) + cis-dec-4-enoyl-CoA in the peroxisome. RE1534, encoded by HGNC:82.
- 3-oxo-dihomo-gama-linolenoyl-CoA + coenzyme A(4-) ⇌ acetyl-CoA(4-) + gamma-linolenoyl-CoA(4-) in the peroxisome. RE2988, encoded by HGNC:82.
- 3-oxo-6Z,9Z,12Z-octadecatrienoyl-CoA + coenzyme A(4-) ⇌ 4Z,7Z,10Z-hexadecatrienoyl-CoA + acetyl-CoA(4-) in the peroxisome. RE2989, encoded by HGNC:82.
- 4Z,7Z,10Z-hexadecatrienoyl-CoA + dioxygen → 2E,4Z,7Z,10Z-hexadecatetraenoyl-CoA + hydrogen peroxide in the peroxisome. RE2994, encoded by HGNC:119 or HGNC:120 or HGNC:121.
- 2E,4Z,7Z,10Z-hexadecatetraenoyl-CoA + H+ + NADPH(4-) ⇌ 3Z,7Z,10Z-hexadecatrienoyl-CoA + NADP(3-) in the peroxisome. RE2993, encoded by HGNC:2754.
- 3Z,7Z,10Z-hexadecatrienoyl-CoA ⇌ trans,cis,cis-2,7,10-hexadecatrienoyl-CoA in the peroxisome. RE2992, encoded by HGNC:14601 or HGNC:3247.
- 2-trans-cis,cis,cis,cis-4,8,11,14-eicosapentaenoyl-CoA + H+ + NADPH(4-) ⇌ trans-3-cis-8,11,14-eicosatetraenoyl-CoA + NADP(3-) in the peroxisome. RE2996, encoded by HGNC:2754.
- trans-2-cis,cis,cis-8,11,14-eicosatetraenoyl-CoA ⇌ trans-3-cis-8,11,14-eicosatetraenoyl-CoA in the peroxisome. RE3002, encoded by HGNC:14601 or HGNC:3247.
- H2O + NADP(3-) + 2-hydroxyphytanoyl-CoA(4-) → formyl-CoA(4-) + 2 H+ + NADPH(4-) + pristanic acid in the peroxisome. fatty acid alpha oxidation(2-Hydroxyphytanoyl-CoA)(nadp)x, encoded by HGNC:17856 and HGNC:403.
- (2-trans,4-cis)-deca-2,4-dienoyl-CoA + NADPH(4-) → trans-dec-3-enoyl-CoA(4-) + 3 H+ + NADP(3-) in the peroxisome. fatty acid beta oxidation(C10:2-->C10:1)x, encoded by HGNC:2754.
- trans-dec-3-enoyl-CoA(4-) → trans-dec-2-enoyl-CoA(4-) in the peroxisome. isomerization(C10:1)x, encoded by HGNC:14601 or HGNC:3247.
- coenzyme A(4-) + trans-dec-2-enoyl-CoA(4-) + H2O + NAD(1-) → acetyl-CoA(4-) + H+ + NADH(2-) + octanoyl-CoA(4-) in the peroxisome. fatty acid beta oxidation(C10:1-->C8:0)x, encoded by HGNC:3247 and HGNC:5213 and HGNC:82.
- 3-oxo-all-cis-6,9,12,15,18-tetracosapentaenoyl-CoA + coenzyme A(4-) ⇌ Adrenoyl-CoA + acetyl-CoA(4-) in the peroxisome. RE3158, encoded by HGNC:82.
- 3(S)-hydroxy-dihomo-gama-linolenoyl-CoA + NAD(1-) ⇌ 3-oxo-dihomo-gama-linolenoyl-CoA + H+ + NADH(2-) in the peroxisome. RE2987, encoded by HGNC:3247 or HGNC:5213.
- 3(S)-hydroxy-6Z,9Z,12Z-octadecatrienoyl-CoA + NAD(1-) ⇌ 3-oxo-6Z,9Z,12Z-octadecatrienoyl-CoA + H+ + NADH(2-) in the peroxisome. RE2991, encoded by HGNC:3247 or HGNC:5213.
- H2O + NAD(1-) + Pristanal c ⇌ 2 H+ + NADH(2-) + pristanic acid in the peroxisome. RE3076, no gene assigned.
- 3(R)-hydroxy-pristanoyl-CoA + NAD(1-) ⇌ 3-oxopristanoyl-CoA(4-) + H+ + NADH(2-) in the peroxisome. RE3082, encoded by HGNC:3247 or HGNC:5213.
- 3(S)-hydroxy-tetracosa-6,9,12,15,18-all-cis-pentaenoyl-CoA + NAD(1-) ⇌ 3-oxo-all-cis-6,9,12,15,18-tetracosapentaenoyl-CoA + H+ + NADH(2-) in the peroxisome. RE3156, encoded by HGNC:3247 or HGNC:5213.
- ATP(4-) + coenzyme A(4-) + pristanic acid → AMP(2-) + diphosphate(3-) + pristanoyl-CoA in the peroxisome. fatty acid activation(C15)x, encoded by HGNC:10996.
- (2R,6S,10S)-pristanate + ATP(4-) + coenzyme A(4-) ⇌ (2S)-pristanoyl-CoA + AMP(2-) + diphosphate(3-) in the peroxisome. RE3074, encoded by HGNC:10996 or HGNC:16496 or HGNC:16526 or HGNC:3569 or HGNC:3570 or HGNC:3571.
- coenzyme A(4-) + H2O + NAD(1-) + dioxygen + pristanoyl-CoA → hydrogen peroxide + H+ + NADH(2-) + propionyl-CoA(4-) + 4,8,12-trimethyltridecanoyl-CoA(4-) in the peroxisome. fatty acid beta oxidation(C15br-->C13br)x, encoded by HGNC:121 and HGNC:3247 and HGNC:5213 and HGNC:82.
- coenzyme A(4-) + H2O + NAD(1-) + dioxygen + 4,8,12-trimethyltridecanoyl-CoA(4-) → acetyl-CoA(4-) + hydrogen peroxide + H+ + NADH(2-) + 2,6,10-trimethyl undecanoylcoa in the peroxisome. fatty acid beta oxidation(C13br-->C11br)x, encoded by HGNC:121 and HGNC:3247 and HGNC:5213 and HGNC:82.
- coenzyme A(4-) + H2O + NAD(1-) + dioxygen + 2,6,10-trimethyl undecanoylcoa → 4,8 dimethylnonanoyl-CoA + hydrogen peroxide + H+ + NADH(2-) + propionyl-CoA(4-) in the peroxisome. fatty acid beta oxidation(C11br-->C9br)x, encoded by HGNC:121 and HGNC:3247 and HGNC:5213 and HGNC:82.
- coenzyme A(4-) + H2O + NAD(1-) + dioxygen + pristanoyl-CoA → C13 (trimethyl) fatty acyl-coa + hydrogen peroxide + H+ + NADH(2-) + propionyl-CoA(4-) in the peroxisome. Peroxisomal lumped long chain fatty acid oxidation, encoded by (HGNC:10606 and HGNC:121 and HGNC:2754 and (HGNC:3247 or HGNC:5213)) or (HGNC:121 and HGNC:2754 and (HGNC:3247 or HGNC:5213) and HGNC:82).
- C13 (trimethyl) fatty acyl-coa + coenzyme A(4-) + H2O + NAD(1-) + dioxygen → acetyl-CoA(4-) + C11 (trimethyl) fatty acyl-coa + hydrogen peroxide + H+ + NADH(2-) in the peroxisome. Peroxisomal lumped long chain fatty acid oxidation, encoded by (HGNC:10606 and HGNC:121 and HGNC:2754 and (HGNC:3247 or HGNC:5213)) or (HGNC:121 and HGNC:2754 and (HGNC:3247 or HGNC:5213) and HGNC:82).
- C11 (trimethyl) fatty acyl-coa + coenzyme A(4-) + H2O + NAD(1-) + dioxygen → 4,8 dimethylnonanoyl-CoA + hydrogen peroxide + H+ + NADH(2-) + propionyl-CoA(4-) in the peroxisome. Peroxisomal lumped long chain fatty acid oxidation, encoded by (HGNC:10606 and HGNC:121 and HGNC:2754 and (HGNC:3247 or HGNC:5213)) or (HGNC:121 and HGNC:2754 and (HGNC:3247 or HGNC:5213) and HGNC:82).
- (R)-carnitine + octanoyl-CoA(4-) → O-octanoyl-L-carnitine + coenzyme A(4-) in the peroxisome. Octanoyl-CoA:L-carnitine O-octanoyltransferase EC:2.3.1.137, encoded by HGNC:2366.
- O-malonylcarnitine + coenzyme A(4-) → (R)-carnitine + H+ + malonyl-CoA(5-) in the peroxisome. Palmitoyl-CoA:L-carnitine O-palmitoyltransferase Fatty acid metabolism EC:2.3.1.21, encoded by HGNC:2342 or HGNC:2366.
- (R)-carnitine + linoleoyl-CoA → coenzyme A(4-) + O-linoelaidylcarnitine in the peroxisome. Palmitoyl-CoA:L-carnitine O-palmitoyltransferase Fatty acid metabolism EC:2.3.1.21, no gene assigned.
- adipoyl-CoA + (R)-carnitine ⇌ adipoyl carnitine + coenzyme A(4-) in the peroxisome. production of adipoyl carnitine, encoded by HGNC:2366.
- 2,7-decadienoylcoa + coenzyme A(4-) + H2O + NAD(1-) → acetyl-CoA(4-) + H+ + NADH(2-) + 5-octenoylcoa in the peroxisome. fatty acid beta oxidation(C10:2-->C8:1)x, encoded by HGNC:3247 and HGNC:5213 and HGNC:82.
- coenzyme A(4-) + H2O + NAD(1-) + dioxygen + 5-octenoylcoa → acetyl-CoA(4-) + hydrogen peroxide + H+ + 3-hexenoylcoa + NADH(2-) in the peroxisome. fatty acid beta oxidation(C8:1-->C6:1)x, encoded by HGNC:119 and HGNC:3247 and HGNC:5213 and HGNC:82.
- 4 H+ + 3-hexenoylcoa → trans-hex-2-enoyl-CoA in the peroxisome. isomerization(C6:1)x, encoded by HGNC:14601 or HGNC:3247.
- coenzyme A(4-) + H2O + trans-hex-2-enoyl-CoA + NAD(1-) → acetyl-CoA(4-) + butyryl-CoA(4-) + 5 H+ + NADH(2-) in the peroxisome. fatty acid beta oxidation(C6:1-->C4:0)x, encoded by HGNC:3247 and HGNC:5213 and HGNC:82.
- coenzyme A(4-) + H2O + NAD(1-) + dioxygen + sebacoylcoa → acetyl-CoA(4-) + hydrogen peroxide + H+ + NADH(2-) + suberylcoa in the peroxisome. fatty acid beta oxidation(C10DC-->C8DC), encoded by HGNC:119 and HGNC:3247 and HGNC:5213 and HGNC:82.
- coenzyme A(4-) + H2O + NAD(1-) + dioxygen + suberylcoa → acetyl-CoA(4-) + adipoyl-CoA + hydrogen peroxide + H+ + NADH(2-) in the peroxisome. fatty acid beta oxidation(C8DC-->C6DC)x, encoded by HGNC:119 and HGNC:3247 and HGNC:5213 and HGNC:82.
- adipoyl-CoA + coenzyme A(4-) + H2O + NAD(1-) + dioxygen → acetyl-CoA(4-) + hydrogen peroxide + H+ + NADH(2-) + succinyl-CoA(5-) in the peroxisome. fatty acid beta oxidation(C6DC-->C4DC)x, encoded by HGNC:119 and HGNC:3247 and HGNC:5213 and HGNC:82.
- (R)-carnitine + succinyl-CoA(5-) ⇌ succinyl carnitine + coenzyme A(4-) in the peroxisome. production of succinyl carnitine, encoded by HGNC:2366.
- coenzyme A(4-) + trans-dodec-2-enoyl-CoA(4-) + H2O + NAD(1-) → acetyl-CoA(4-) + decanoyl-CoA(4-) + H+ + NADH(2-) in the peroxisome. fatty acid beta xoidation(C12:1-->C10)x, encoded by HGNC:3247 and HGNC:5213 and HGNC:82.
- coenzyme A(4-) + decanoyl-CoA(4-) + H2O + NAD(1-) + dioxygen → acetyl-CoA(4-) + hydrogen peroxide + H+ + NADH(2-) + octanoyl-CoA(4-) in the peroxisome. Beta oxidation of long chain fatty acid, encoded by (HGNC:10606 and HGNC:119 and (HGNC:3247 or HGNC:5213)) or (HGNC:119 and (HGNC:3247 or HGNC:5213) and HGNC:82).
- coenzyme A(4-) + H2O + NAD(1-) + dioxygen + octanoyl-CoA(4-) → acetyl-CoA(4-) + hydrogen peroxide + H+ + hexanoyl-CoA(4-) + NADH(2-) in the peroxisome. fatty acid beta oxidation(C8-->C6)x, encoded by HGNC:119 and HGNC:3247 and HGNC:5213 and HGNC:82.
- coenzyme A(4-) + H2O + hexanoyl-CoA(4-) + NAD(1-) + dioxygen → acetyl-CoA(4-) + butyryl-CoA(4-) + hydrogen peroxide + H+ + NADH(2-) in the peroxisome. fatty acid beta oxidation(C6-->C4)x, encoded by HGNC:119 and HGNC:3247 and HGNC:5213 and HGNC:82.
- 2,6,9-dodecatrienoylcoa + coenzyme A(4-) + H2O + NAD(1-) → acetyl-CoA(4-) + 4,7-decadienoylcoa + H+ + NADH(2-) in the peroxisome. fatty acid beta oxidation(C12:3-->C10:2)x, encoded by HGNC:3247 and HGNC:5213 and HGNC:82.
- 4,7-decadienoylcoa + dioxygen → 2,4,7-decatrienoylcoa + hydrogen peroxide in the peroxisome. fatty acid beta oxidation(C10:2-->C10:3)x, encoded by HGNC:119.
- 2,4,7-decatrienoylcoa + H+ + NADPH(4-) → 3,7-decadienoylcoa + NADP(3-) in the peroxisome. fatty acid beta oxidation(C10:3-->C10:2)x, encoded by HGNC:2754.
- 3,7-decadienoylcoa → 2,7-decadienoylcoa in the peroxisome. isomerization(C10:2)x, encoded by HGNC:14601 or HGNC:3247.
- dodecanedioylcoa + coenzyme A(4-) + H2O + NAD(1-) + dioxygen → acetyl-CoA(4-) + hydrogen peroxide + H+ + NADH(2-) + sebacoylcoa in the peroxisome. fatty acid beta oxidation(C12DC-->C10DC)x, encoded by HGNC:119 and HGNC:3247 and HGNC:5213 and HGNC:82.